Phycisphaera-mikurensis (paromita98/RECONSTRUCTION-OF-GENOME-SCALE-METABOLIC-MODEL): MUC-GLYCAN DEG
Organism: Phycisphaera mikurensis
44 reactions and 2 genes.

- H2O + Galactosylglycerol -> Glycerol + Galactose in the cytosol. Galactosylglycerol galactohydrolase (EC 3.2.1.22), encoded by NC_017080_1_219642_218224.
- H2O + Galactinol -> Galactose + L-Inositol in the cytosol. 3-O-alpha-D-Galactosyl-1D-myo-inositol galactohydrolase (EC 3.2.1.22), encoded by NC_017080_1_219642_218224.
- H2O + Epimelibiose -> Galactose + D-Mannose in the cytosol. Epimelibiose galactohydrolase (EC 3.2.1.22), encoded by NC_017080_1_219642_218224.
- H2O + Lactose-6-phosphate -> Phosphate + LACT in the cytosol. glycosyl hydrolase family 35 protein (EC 3.2.1.23), encoded by NC_017080_1_2501074_2498006.
- H2O + LACT -> D-Glucose + Galactose in the cytosol. Lactose galactohydrolase (EC 3.2.1.23), encoded by NC_017080_1_2501074_2498006.
- H2O + LACT -> Galactose + ALPHA-D-GLUCOSE in the cytosol. Lactose galactohydrolase (EC 3.2.1.23), encoded by NC_017080_1_2501074_2498006.
- H2O + Melibiitol -> Galactose + Sorbitol in the cytosol. Melibiitol galactohydrolase (EC 3.2.1.22), encoded by NC_017080_1_219642_218224.
- H2O + LacCer -> beta D-Galactose + Glucocerebroside in the cytosol. beta-D-Galactosyl-1,4-beta-D-glucosylceramide galactohydrolase (EC 3.2.1.23), encoded by NC_017080_1_2501074_2498006.
- H2O + Stachyose -> Galactose + Melitose in the cytosol. a-galactosidase (stachyose) (EC 3.2.1.22), encoded by NC_017080_1_219642_218224.
- H2O + Melitose -> Sucrose + Galactose in the cytosol. Raffinose galactohydrolase (EC 3.2.1.22), encoded by NC_017080_1_219642_218224.
- H2O + Melitose -> Sucrose + beta D-Galactose in the cytosol. Raffinose galactohydrolase (EC 3.2.1.22), encoded by NC_017080_1_219642_218224.
- H2O + Melitose -> Sucrose + alpha-D-Galactose in the cytosol. Raffinose galactohydrolase (EC 3.2.1.22), encoded by NC_017080_1_219642_218224.
- H2O + Digalactosylceramide <-> Galactose + Cerebroside in the cytosol. alpha-galactosidase, putative / melibiase, putative / alpha-D-galactoside galactohydrolase, putative (EC 3.2.1.22), encoded by NC_017080_1_219642_218224.
- H2O + DGDG <-> Galactose + MGDG in the cytosol. alpha-galactosidase, putative / melibiase, putative / alpha-D-galactoside galactohydrolase, putative (EC 3.2.1.22), encoded by NC_017080_1_219642_218224.
- H2O + GM1 <-> Galactose + GM2 in the cytosol. glycosyl hydrolase family 35 protein (EC 3.2.1.23), encoded by NC_017080_1_2501074_2498006.
- H2O + 3-Ketolactose -> beta-D-Glucose + 3-Keto-beta-D-galactose in the cytosol. 3-Ketolactose galactohydrolase (EC 3.2.1.23), encoded by NC_017080_1_2501074_2498006.
- H2O + GA1 -> Galactose + GA2 in the cytosol. Gal-beta1->3GalNAc-beta1->4Gal-beta1->4Glc-beta1->1'Cer galactohydrolase (EC 3.2.1.23), encoded by NC_017080_1_2501074_2498006.
- H2O + Manninotriose -> Galactose + Melibiose in the cytosol. rxn03838 (EC 3.2.1.22), encoded by NC_017080_1_219642_218224.
- H2O + Melibiose -> D-Glucose + Galactose in the cytosol. melibiose galactohydrolase (EC 3.2.1.22), encoded by NC_017080_1_219642_218224.
- H2O + Melibiose -> beta-D-Glucose + alpha-D-Galactose in the cytosol. alpha-D-galactosidase (EC 3.2.1.22), encoded by NC_017080_1_219642_218224.
- H2O + Melibiose -> ALPHA-D-GLUCOSE + alpha-D-Galactose in the cytosol. melibiose galactohydrolase (EC 3.2.1.22), encoded by NC_017080_1_219642_218224.
- H2O + LacCer -> Galactose + Glucocerebroside in the cytosol. beta-D-Galactosyl-1,4-beta-D-glucosylceramide galactohydrolase (EC 3.2.1.23), encoded by NC_017080_1_2501074_2498006.
- H2O + Digalactosylceramide -> Galactose + Cerebroside in the cytosol. Digalactosylceramide galactohydrolase (EC 3.2.1.22), encoded by NC_017080_1_219642_218224.
- H2O + DGDG -> Galactose + MGDG in the cytosol. Digalactosyl-diacylglycerol galactohydrolase (EC 3.2.1.22), encoded by NC_017080_1_219642_218224.
- H2O + GM1 -> Galactose + GM2 in the cytosol. D-Galactosyl-N-acetyl-D-galactosaminyl-(N-acetylneuraminyl)-D- galactosyl-D-glucosylceramide galactohydrolase (EC 3.2.1.23), encoded by NC_017080_1_2501074_2498006.
- H2O + Galactosylglycerol -> Glycerol + beta D-Galactose in the cytosol. Galactosylglycerol galactohydrolase (EC 3.2.1.22), encoded by NC_017080_1_219642_218224.
- H2O + Galactosylglycerol -> Glycerol + alpha-D-Galactose in the cytosol. Galactosylglycerol galactohydrolase (EC 3.2.1.22), encoded by NC_017080_1_219642_218224.
- H2O + Galactinol -> L-Inositol + beta D-Galactose in the cytosol. 1-alpha-D-Galactosyl-myo-inositol galactohydrolase (EC 3.2.1.22), encoded by NC_017080_1_219642_218224.
- H2O + Galactinol -> L-Inositol + alpha-D-Galactose in the cytosol. 1-alpha-D-Galactosyl-myo-inositol galactohydrolase (EC 3.2.1.22), encoded by NC_017080_1_219642_218224.
- H2O + Epimelibiose -> alpha-D-Galactose + ALPHA-D-MANNOSE in the cytosol. Epimelibiose galactohydrolase (EC 3.2.1.22), encoded by NC_017080_1_219642_218224.
- H2O + Melibiitol -> Sorbitol + beta D-Galactose in the cytosol. Melibiitol galactohydrolase (EC 3.2.1.22), encoded by NC_017080_1_219642_218224.
- H2O + Melibiitol -> Sorbitol + alpha-D-Galactose in the cytosol. Melibiitol galactohydrolase (EC 3.2.1.22), encoded by NC_017080_1_219642_218224.
- H2O + LacCer -> Glucocerebroside + alpha-D-Galactose in the cytosol. R06099 (EC 3.2.1.23), encoded by NC_017080_1_2501074_2498006.
- H2O + Stachyose -> Melitose + beta D-Galactose in the cytosol. R03634 (EC 3.2.1.22), encoded by NC_017080_1_219642_218224.
- H2O + Stachyose -> Melitose + alpha-D-Galactose in the cytosol. R03634 (EC 3.2.1.22), encoded by NC_017080_1_219642_218224.
- H2O + Digalactosylceramide -> beta D-Galactose + Cerebroside in the cytosol. Digalactosylceramide galactohydrolase (EC 3.2.1.22), encoded by NC_017080_1_219642_218224.
- H2O + Digalactosylceramide -> Cerebroside + alpha-D-Galactose in the cytosol. Digalactosylceramide galactohydrolase (EC 3.2.1.22), encoded by NC_017080_1_219642_218224.
- H2O + 2,3-Di-O-acyl-1-O-(6-O-alpha-D-galactosyl-beta-D-galactosyl)-D- glycerol -> beta D-Galactose + MGDG in the cytosol. Digalactosyl-diacylglycerol galactohydrolase (EC 3.2.1.22), encoded by NC_017080_1_219642_218224.
- H2O + 2,3-Di-O-acyl-1-O-(6-O-alpha-D-galactosyl-beta-D-galactosyl)-D- glycerol -> MGDG + alpha-D-Galactose in the cytosol. Digalactosyl-diacylglycerol galactohydrolase (EC 3.2.1.22), encoded by NC_017080_1_219642_218224.
- H2O + GM1 -> beta D-Galactose + GM2 in the cytosol. D-Galactosyl-N-acetyl-D-galactosaminyl-(N-acetylneuraminyl)-D- galactosyl-D-glucosylceramide galactohydrolase (EC 3.2.1.23), encoded by NC_017080_1_2501074_2498006.
- H2O + GM1 -> GM2 + alpha-D-Galactose in the cytosol. D-Galactosyl-N-acetyl-D-galactosaminyl-(N-acetylneuraminyl)-D- galactosyl-D-glucosylceramide galactohydrolase (EC 3.2.1.23), encoded by NC_017080_1_2501074_2498006.
- H2O + GA1 -> beta D-Galactose + GA2 in the cytosol. Gal-beta1->3GalNAc-beta1->4Gal-beta1->4Glc-beta1->1'Cer galactohydrolase (EC 3.2.1.23), encoded by NC_017080_1_2501074_2498006.
- H2O + GA1 -> GA2 + alpha-D-Galactose in the cytosol. Gal-beta1->3GalNAc-beta1->4Gal-beta1->4Glc-beta1->1'Cer galactohydrolase (EC 3.2.1.23), encoded by NC_017080_1_2501074_2498006.
- H2O + Manninotriose -> Melibiose + alpha-D-Galactose in the cytosol. R05549 (EC 3.2.1.22), encoded by NC_017080_1_219642_218224.